A KEGG organism pathway
Organism: Mycobacterium tuberculosis CTRI-2 (Prokaryotes > Bacteria > Actinomycetota > Mycobacterium)
Genes are placed on KEGG's reference pathway by orthology. The organism may not use every step.

[Reactions]
* UDP-N-acetyl-alpha-D-glucosamine => UDP-N-acetyl-3-(1-carboxyvinyl)-D-glucosamine. Phosphoenolpyruvate + UDP-N-acetyl-alpha-D-glucosamine <=> UDP-N-acetyl-3-(1-carboxyvinyl)-D-glucosamine + Orthophosphate (R00660, EC 2.5.1.7). Catalysed by UDP-N-acetylglucosamine 1-carboxyvinyltransferase: murA (MTCTRI2_1348).
* UDP-N-acetyl-3-(1-carboxyvinyl)-D-glucosamine => UDP-N-acetylmuramate. UDP-N-acetylmuramate + NAD+ <=> UDP-N-acetyl-3-(1-carboxyvinyl)-D-glucosamine + NADH + H+ (R03191, EC 1.3.1.98). Catalysed by UDP-N-acetylmuramate dehydrogenase: murB (MTCTRI2_0487).
* UDP-N-acetylmuramate => UDP-N-acetylmuramoyl-L-alanine. ATP + UDP-N-acetylmuramate + L-Alanine <=> ADP + Orthophosphate + UDP-N-acetylmuramoyl-L-alanine (R03193, EC 6.3.2.8). Catalysed by UDP-N-acetylmuramate--alanine ligase: murC (MTCTRI2_2188).
* UDP-N-acetylmuramoyl-L-alanine => UDP-N-acetylmuramoyl-L-alanyl-D-glutamate. ATP + UDP-N-acetylmuramoyl-L-alanine + D-Glutamate <=> ADP + Orthophosphate + UDP-N-acetylmuramoyl-L-alanyl-D-glutamate (R02783, EC 6.3.2.9). Catalysed by UDP-N-acetylmuramoylalanine--D-glutamate ligase: murD (MTCTRI2_2191).
* UDP-N-acetylmuramoyl-L-alanyl-gamma-D-glutamyl-L-lysine + D-Alanyl-D-alanine => UDPMurNAc(oyl-L-Ala-D-gamma-Glu-L-Lys-D-Ala-D-Ala). ATP + UDP-N-acetylmuramoyl-L-alanyl-gamma-D-glutamyl-L-lysine + D-Alanyl-D-alanine <=> ADP + Orthophosphate + UDPMurNAc(oyl-L-Ala-D-gamma-Glu-L-Lys-D-Ala-D-Ala) (R04573, EC 6.3.2.10). Catalysed by UDP-N-acetylmuramoyl-tripeptide--D-alanyl-D-alanine ligase: murF (MTCTRI2_2193).
* UDPMurNAc(oyl-L-Ala-D-gamma-Glu-L-Lys-D-Ala-D-Ala) + di-trans,poly-cis-Undecaprenyl phosphate => MurAc(oyl-L-Ala-D-gamma-Glu-L-Lys-D-Ala-D-Ala)-diphospho-undecaprenol. UDPMurNAc(oyl-L-Ala-D-gamma-Glu-L-Lys-D-Ala-D-Ala) + di-trans,poly-cis-Undecaprenyl phosphate <=> UMP + MurAc(oyl-L-Ala-D-gamma-Glu-L-Lys-D-Ala-D-Ala)-diphospho-undecaprenol (R05629, EC 2.7.8.13). Catalysed by phospho-N-acetylmuramoyl-pentapeptide-transferase: mraY (MTCTRI2_2192).
* MurAc(oyl-L-Ala-D-gamma-Glu-L-Lys-D-Ala-D-Ala)-diphospho-undecaprenol => Undecaprenyl-diphospho-N-acetylmuramoyl-(N-acetylglucosamine)-L-alanyl-gamma-D-glutamyl-L-lysyl-D-alanyl-D-alanine. MurAc(oyl-L-Ala-D-gamma-Glu-L-Lys-D-Ala-D-Ala)-diphospho-undecaprenol + UDP-N-acetyl-alpha-D-glucosamine <=> Undecaprenyl-diphospho-N-acetylmuramoyl-(N-acetylglucosamine)-L-alanyl-gamma-D-glutamyl-L-lysyl-D-alanyl-D-alanine + UDP (R05662, EC 2.4.1.227). Catalysed by UDP-N-acetylglucosamine--N-acetylmuramyl-(pentapeptide) pyrophosphoryl-undecaprenol N-acetylglucosamine transferase: murG (MTCTRI2_2189).
* Undecaprenyl-diphospho-N-acetylmuramoyl-(N-acetylglucosamine)-L-alanyl-gamma-D-glutamyl-L-lysyl-D-alanyl-D-alanine => Undecaprenyl-diphospho-N-acetylmuramoyl-(N-acetylglucosamine)-L-alanyl-D-isoglutaminyl-L-lysyl-D-alanyl-D-alanine. ATP + Undecaprenyl-diphospho-N-acetylmuramoyl-(N-acetylglucosamine)-L-alanyl-gamma-D-glutamyl-L-lysyl-D-alanyl-D-alanine + Ammonia <=> ADP + Orthophosphate + Undecaprenyl-diphospho-N-acetylmuramoyl-(N-acetylglucosamine)-L-alanyl-D-isoglutaminyl-L-lysyl-D-alanyl-D-alanine (R05030, EC 6.3.5.13). Catalysed by lipid II isoglutaminyl synthase (glutamine-hydrolysing): cobQ2 (MTCTRI2_3784); lipid II isoglutaminyl synthase (glutamine-hydrolysing): MTCTRI2_3783.
* UDP-N-acetylmuramoyl-L-alanyl-D-glutamate => UDP-N-acetylmuramoyl-L-alanyl-gamma-D-glutamyl-meso-2,6-diaminopimelate. ATP + UDP-N-acetylmuramoyl-L-alanyl-D-glutamate + meso-2,6-Diaminoheptanedioate <=> ADP + Orthophosphate + UDP-N-acetylmuramoyl-L-alanyl-gamma-D-glutamyl-meso-2,6-diaminopimelate (R02788, EC 6.3.2.13). Catalysed by UDP-N-acetylmuramoyl-L-alanyl-D-glutamate--2,6-diaminopimelate ligase: murE (MTCTRI2_2194).
* UDP-N-acetylmuramoyl-L-alanyl-gamma-D-glutamyl-meso-2,6-diaminopimelate + D-Alanyl-D-alanine => UDP-N-acetylmuramoyl-L-alanyl-D-glutamyl-6-carboxy-L-lysyl-D-alanyl-D-alanine. ATP + UDP-N-acetylmuramoyl-L-alanyl-gamma-D-glutamyl-meso-2,6-diaminopimelate + D-Alanyl-D-alanine <=> ADP + Orthophosphate + UDP-N-acetylmuramoyl-L-alanyl-D-glutamyl-6-carboxy-L-lysyl-D-alanyl-D-alanine (R04617, EC 6.3.2.10). Catalysed by UDP-N-acetylmuramoyl-tripeptide--D-alanyl-D-alanine ligase: murF.
* UDP-N-acetylmuramoyl-L-alanyl-D-glutamyl-6-carboxy-L-lysyl-D-alanyl-D-alanine + di-trans,poly-cis-Undecaprenyl phosphate => Undecaprenyl-diphospho-N-acetylmuramoyl-L-alanyl-D-glutamyl-meso-2,6-diaminopimeloyl-D-alanyl-D-alanine. UDP-N-acetylmuramoyl-L-alanyl-D-glutamyl-6-carboxy-L-lysyl-D-alanyl-D-alanine + di-trans,poly-cis-Undecaprenyl phosphate <=> UMP + Undecaprenyl-diphospho-N-acetylmuramoyl-L-alanyl-D-glutamyl-meso-2,6-diaminopimeloyl-D-alanyl-D-alanine (R05630, EC 2.7.8.13). Catalysed by phospho-N-acetylmuramoyl-pentapeptide-transferase: mraY.
* Undecaprenyl-diphospho-N-acetylmuramoyl-L-alanyl-D-glutamyl-meso-2,6-diaminopimeloyl-D-alanyl-D-alanine => Undecaprenyl-diphospho-N-acetylmuramoyl-(N-acetylglucosamine)-L-alanyl-D-glutamyl-meso-2,6-diaminopimeloyl-D-alanyl-D-alanine. Undecaprenyl-diphospho-N-acetylmuramoyl-L-alanyl-D-glutamyl-meso-2,6-diaminopimeloyl-D-alanyl-D-alanine + UDP-N-acetyl-alpha-D-glucosamine <=> Undecaprenyl-diphospho-N-acetylmuramoyl-(N-acetylglucosamine)-L-alanyl-D-glutamyl-meso-2,6-diaminopimeloyl-D-alanyl-D-alanine + UDP (R05032, EC 2.4.1.227). Catalysed by UDP-N-acetylglucosamine--N-acetylmuramyl-(pentapeptide) pyrophosphoryl-undecaprenol N-acetylglucosamine transferase: murG.
* UDP-N-acetyl-3-(1-carboxyvinyl)-D-glucosamine => UDP-N-acetylmuramate. UDP-N-acetylmuramate + NADP+ <=> UDP-N-acetyl-3-(1-carboxyvinyl)-D-glucosamine + NADPH + H+ (R03192, EC 1.3.1.98). Catalysed by UDP-N-acetylmuramate dehydrogenase: murB.
* D-Alanine <=> D-Alanyl-D-alanine. ATP + 2 D-Alanine <=> ADP + Orthophosphate + D-Alanyl-D-alanine (R01150, EC 6.3.2.4). Catalysed by D-alanine-D-alanine ligase: ddl (MTCTRI2_3040).
* di-trans,poly-cis-Undecaprenyl diphosphate => di-trans,poly-cis-Undecaprenyl phosphate. di-trans,poly-cis-Undecaprenyl diphosphate + H2O <=> di-trans,poly-cis-Undecaprenyl phosphate + Orthophosphate (R05627, EC 3.6.1.27). Catalysed by undecaprenyl-diphosphatase: uppP (MTCTRI2_2171).

[Other genes on the map]
* pbpB (MTCTRI2_2200): penicillin-binding membrane protein pbpB [K03587; EC 3.4.16.4]
* pbpA (MTCTRI2_0018): penicillin-binding protein PbpA [K05364]
* dacB1 (MTCTRI2_3403): penicillin-binding protein DacB1 [K07258; EC 3.4.16.4]
* dacB2 (MTCTRI2_2967): D-alanyl-D-alanine carboxypeptidase [K07258; EC 3.4.16.4]
* MTCTRI2_3692: hypothetical protein [K07259; EC 3.4.16.4, 3.4.21.-]

This pathway is Peptidoglycan biosynthesis - Mycobacterium tuberculosis CTRI-2.
KEGG pathway mto00550
Class: Metabolism > Glycan biosynthesis and metabolism
